One subsystem of bacIII-FNE-F8 (celawson87/reverseEcology), a genome-scale metabolic model of an organism or community that the file does not name: 5 reactions and 3 genes.
The model file names no subsystems; reactions are grouped by the subsystem or pathway that their identifiers have in BiGG, VMH, KEGG or MetaCyc, so a group may be only a fragment of its pathway.

1. sn-Glycero-3-phosphoethanolamine glycerophosphohydrolase, EC 3.1.4.2, 3.1.4.46
   H2O + Glycerophosphoethanolamine -> Glycerol-3-phosphate + Aminoethanol  (cytosol)
   Genes: bacIII-FNE-F8_CDS_6030

2. sn-Glycerol-3-phosphate:(acceptor) 2-oxidoreductase, EC 1.1.5.3, 1.1.99.5
   FAD + Glycerol-3-phosphate <-> Glycerone-phosphate + FADH2  (cytosol)
   Genes: bacIII-FNE-F8_CDS_9103

3. sn-Glycerol-3-phosphate:NADP+ 2-oxidoreductase, EC 1.1.1.94
   NADP + Glycerol-3-phosphate <-> NADPH + H+ + Glycerone-phosphate  (cytosol)
   Genes: bacIII-FNE-F8_CDS_7392

4. sn-Glycerol-3-phosphate:NAD+ 2-oxidoreductase, EC 1.1.1.8, 1.1.1.94
   NAD + Glycerol-3-phosphate <-> NADH + H+ + Glycerone-phosphate  (cytosol)
   Genes: bacIII-FNE-F8_CDS_7392

5. sn-Glycero-3-phosphocholine glycerophosphohydrolase, EC 3.1.4.2, 3.1.4.46
   H2O + Glycerophosphocholine -> Glycerol-3-phosphate + Choline  (cytosol)
   Genes: bacIII-FNE-F8_CDS_6030

Genes: bacIII-FNE-F8_CDS_6030, bacIII-FNE-F8_CDS_9103, bacIII-FNE-F8_CDS_7392

Subsystem: Glycerophospholipid metabolism